One subsystem of Lactobacillus paracasei subsp. paracasei CNCM I-4648 (Tjmoutinho/Lactobacillus), a genome-scale metabolic model of Lacticaseibacillus paracasei subsp. paracasei: 7 reactions and 5 genes.
The model file names no subsystems; reactions are grouped by the subsystem or pathway that their identifiers have in BiGG, VMH, KEGG or MetaCyc, so a group may be only a fragment of its pathway.

reaction | equation | compartment | EC | gene rule | PMID
UDP-N-acetylmuramoyl-L-alanyl-D-glutamate:L-lysine gamma-ligase (ADP-forming) | ATP + L-Lysine + UDP-N-acetylmuramoyl-L-alanyl-D-glutamate <=> ADP + Phosphate + H+ + UDP-N-acetylmuramoyl-L-alanyl-D-glutamyl-L-lysine | cytosol | 6.3.2.7 | 1256215_._3_._peg_._2241 | -
Undecaprenyl-diphosphate phosphohydrolase | H2O + Bactoprenyl diphosphate => Phosphate + 2 H+ + Undecaprenylphosphate | cytosol | 3.6.1.27 | 1256215_._3_._peg_._1877 | -
UDPMurAc(oyl-L-Ala-D-gamma-Glu-L-Lys-D-Ala-D-Ala):undecaprenyl-phosphate phospho-N-acetylmuramoyl-pentapeptide-transferase | Undecaprenylphosphate + UDPMurAc(oyl-L-Ala-D-gamma-Glu-L-Lys-D-Ala-D-Ala) <=> UMP + MurAc(oyl-L-Ala-D-gamma-Glu-L-Lys-D-Ala-D-Ala)-diphospho- undecaprenol | cytosol | 2.7.8.13 | 1256215_._3_._peg_._925 | -
UDP-N-acetylmuramoyl-L-alanyl-gamma-D-glutamyl-meso-2,6-diaminopimeloyl-D-alanyl-D-alanine:undecaprenyl-phosphate phospho-N-acetylmuramoyl-pentapeptide-transferase | Undecaprenylphosphate + UDP-N-acetylmuramoyl-L-alanyl-D-glutamyl-6-carboxy-L-lysyl-D-alanyl- D-alanine <=> UMP + Undecaprenyl-diphospho-N-acetylmuramoyl-L-alanyl-D-glutamyl-meso-2-6-diaminopimeloyl-D-alanyl-D-alanine | cytosol | 2.7.8.13 | 1256215_._3_._peg_._925 | -
UDP-N-acetyl-D-glucosamine:undecaprenyl-diphospho-N-acetylmuramoyl-L-alanyl-gamma-D-glutamyl-meso-2,6-diaminopimeloyl-D-alanyl-D-alanine 4-beta-N-acetylglucosaminlytransferase | UDP-N-acetylglucosamine + Undecaprenyl-diphospho-N-acetylmuramoyl-L-alanyl-D-glutamyl-meso-2-6-diaminopimeloyl-D-alanyl-D-alanine <=> UDP + Undecaprenyl-diphospho-N-acetylmuramoyl--N-acetylglucosamine-L-ala-D-glu-meso-2-6-diaminopimeloyl-D-ala-D-ala | cytosol | 2.4.1.227 | 1256215_._3_._peg_._1074 | -
UDP-N-acetyl-D-glucosamine:N-acetyl-alpha-D-muramyl(oyl-L-Ala-gamma-D-Glu-L-Lys-D-Ala-D-Ala)-diphosphoundecaprenol 4-beta-N-acetylglucosaminlytransferase | UDP-N-acetylglucosamine + MurAc(oyl-L-Ala-D-gamma-Glu-L-Lys-D-Ala-D-Ala)-diphospho- undecaprenol <=> UDP + Undecaprenyl-diphospho-N-acetylmuramoyl-(N-acetylglucosamine)-L-alanyl-gamma-D-glutamyl-L-lysyl-D-alanyl-D-alanine | cytosol | 2.4.1.227 | 1256215_._3_._peg_._1074 | -
Undecaprenyl-diphospho-N-acetylmuramoyl-(N-acetylglucosamine)-L-alanyl-gamma-D-glutamyl-L-lysyl-D-alanyl-D-alanine:ammonia ligase (ADP-forming) | ATP + NH3 + Undecaprenyl-diphospho-N-acetylmuramoyl-(N-acetylglucosamine)-L-alanyl-gamma-D-glutamyl-L-lysyl-D-alanyl-D-alanine => ADP + Phosphate + H+ + Undecaprenyl-diphospho-N-acetylmuramoyl-(N-acetylglucosamine)-L-alanyl-D-isoglutaminyl-L-lysyl-D-alanyl-D-alanine | cytosol | 6.3.5.- | 1256215_._3_._peg_._1314 | -

Genes: 1256215_._3_._peg_._1074, 1256215_._3_._peg_._925, 1256215_._3_._peg_._2241, 1256215_._3_._peg_._1314, 1256215_._3_._peg_._1877

Subsystem: Peptidoglycan biosynthesis